One subsystem of EMBL GEMs Glutamicibacter arilaitensis KLBMP 5180, a genome-scale metabolic model of Glutamicibacter arilaitensis KLBMP 5180: 11 reactions and 16 genes.
The model file names no subsystems; reactions are grouped by the subsystem or pathway that their identifiers have in BiGG, VMH, KEGG or MetaCyc, so a group may be only a fragment of its pathway.

reaction | equation | compartment | EC | gene rule | PMID
D-serine dehydrogenase | Nicotinamide adenine dinucleotide phosphate + D-Serine ⇌ 2-Aminomalonate semialdehyde + H+ + Nicotinamide adenine dinucleotide phosphate - reduced | cytosol | - | WP_060701796.1 | -
L-serine dehydrogenase | Nicotinamide adenine dinucleotide phosphate + L-Serine ⇌ 2-Aminomalonate semialdehyde + H+ + Nicotinamide adenine dinucleotide phosphate - reduced | cytosol | 1.1.1.276 | WP_060701796.1 | -
Glycerate kinase | ATP + (R)-Glycerate → D-Glycerate 2-phosphate + ADP + H+ | cytosol | 2.7.1.31 | WP_060703071.1 | -
Phosphoglycerate dehydrogenase | 3-Phospho-D-glycerate + Nicotinamide adenine dinucleotide → 3-Phosphohydroxypyruvate + H+ + Nicotinamide adenine dinucleotide - reduced | cytosol | 1.1.1.95 | WP_060700522.1 or WP_060701407.1 or WP_084793280.1 or WP_084793449.1 | -
Phosphoserine transaminase | 3-Phosphohydroxypyruvate + L-Glutamate → 2-Oxoglutarate + O-Phospho-L-serine | cytosol | 2.6.1.52 | WP_060703279.1 | -
Phosphoserine phosphatase (L-serine) | H2O + O-Phospho-L-serine → Phosphate + L-Serine | cytosol | 3.1.3.3 | WP_060701555.1 or WP_060702336.1 | -
Glycine hydroxymethyltransferase, reversible | L-Serine + 5,6,7,8-Tetrahydrofolate ⇌ Glycine + H2O + 5,10-Methylenetetrahydrofolate | cytosol | 2.1.2.1 | WP_060702455.1 or WP_060702983.1 | -
Glycine C-acetyltransferase | Acetyl-CoA + Glycine ⇌ L-2-Amino-3-oxobutanoate + Coenzyme A | cytosol | 2.3.1.37 | WP_060700964.1 | -
L-serine deaminase | L-Serine → Ammonium + Pyruvate | cytosol | 4.3.1.19 | WP_060700845.1 or WP_060702454.1 | -
D-serine deaminase | D-Serine → Ammonium + Pyruvate | cytosol | 4.3.1.18 | WP_060702454.1 | -
L-threonine dehydrogenase | Nicotinamide adenine dinucleotide + L-Threonine → L-2-Amino-3-oxobutanoate + H+ + Nicotinamide adenine dinucleotide - reduced | cytosol | 1.1.1.103 | WP_060700963.1 or WP_060702683.1 | -

Genes: WP_060701796.1, WP_060702455.1, WP_060702983.1, WP_060700964.1, WP_060703071.1, WP_060700522.1, WP_060701407.1, WP_084793280.1, WP_084793449.1, WP_060703279.1, WP_060701555.1, WP_060702336.1, WP_060702454.1, WP_060700845.1, WP_060700963.1, WP_060702683.1

Subsystem: Glycine and Serine Metabolism